Naphthalene degradation in Paucilactobacillus hokkaidonensis JCM 18461
Subsystem of Lactobacillus hokkaidonensis JCM 18461 (Tjmoutinho/Lactobacillus), a genome-scale metabolic model of Paucilactobacillus hokkaidonensis JCM 18461. It holds 7 reactions and 17 genes.
The model file names no subsystems; reactions are grouped by the subsystem or pathway that their identifiers have in BiGG, VMH, KEGG or MetaCyc, so a group may be only a fragment of its pathway.

reaction | equation | compartment | EC | gene rule | PMID
rxn04723 | H2O + NAD + 3-Methylsalicylaldehyde ⇌ NADH + 2 H+ + 3-Methylsalicylate | cytosol | 1.2.1.- | 1291742_._4_._peg_._275 or 1291742_._4_._peg_._276 or 1291742_._4_._peg_._3582 or 1291742_._4_._peg_._3583 | -
(2-naphthyl)methanol:NAD+ oxidoreductase | NAD + (2-Naphthyl)methanol ⇌ NADH + H+ + 2-Naphthaldehyde | cytosol | 1.1.1.1 | 1291742_._4_._peg_._1133 or 1291742_._4_._peg_._16 or 1291742_._4_._peg_._1664 or 1291742_._4_._peg_._17 or 1291742_._4_._peg_._29 or 1291742_._4_._peg_._30 or 1291742_._4_._peg_._3580 or 1291742_._4_._peg_._3581 or 1291742_._4_._peg_._375 or 1291742_._4_._peg_._376 or 1291742_._4_._peg_._377 or 1291742_._4_._peg_._378 or 1291742_._4_._peg_._666 | -
rxn04737 | H2O + NAD + 2-Naphthaldehyde ⇌ NADH + 2 H+ + 2-Naphthoic acid | cytosol | 1.2.1.- | 1291742_._4_._peg_._275 or 1291742_._4_._peg_._276 or 1291742_._4_._peg_._3582 or 1291742_._4_._peg_._3583 | -
salicylaldehyde:NAD+ oxidoreductase | H2O + NAD + Salicylaldehyde ⇌ NADH + 2 H+ + SALC | cytosol | 1.2.1.-, 1.2.1.65 | 1291742_._4_._peg_._275 or 1291742_._4_._peg_._276 or 1291742_._4_._peg_._3582 or 1291742_._4_._peg_._3583 | -
1-hydroxymethylnaphthalene:NAD+ oxidoreductase | NAD + 1-Naphthalenemethanol ⇌ NADH + H+ + 1-Naphthaldehyde | cytosol | 1.1.1.1 | 1291742_._4_._peg_._1133 or 1291742_._4_._peg_._16 or 1291742_._4_._peg_._1664 or 1291742_._4_._peg_._17 or 1291742_._4_._peg_._29 or 1291742_._4_._peg_._30 or 1291742_._4_._peg_._3580 or 1291742_._4_._peg_._3581 or 1291742_._4_._peg_._375 or 1291742_._4_._peg_._376 or 1291742_._4_._peg_._377 or 1291742_._4_._peg_._378 or 1291742_._4_._peg_._666 | -
rxn04727 | H2O + NAD + 1-Naphthaldehyde ⇌ NADH + 2 H+ + 1-Naphthoic acid | cytosol | 1.2.1.- | 1291742_._4_._peg_._275 or 1291742_._4_._peg_._276 or 1291742_._4_._peg_._3582 or 1291742_._4_._peg_._3583 | -
rxn04744 | H2O + NAD + 4-Hydroxymethylsalicylaldehyde ⇌ NADH + 2 H+ + 4-Hydroxymethylsalicylate | cytosol | 1.2.1.- | 1291742_._4_._peg_._275 or 1291742_._4_._peg_._276 or 1291742_._4_._peg_._3582 or 1291742_._4_._peg_._3583 | -